AGORA2 Escherichia coli KTE88: genome-scale metabolic model of Escherichia coli KTE88 (version 2.01)
AGORA2 reconstructs the metabolism of human-associated microbes: drafts from KBase/ModelSEED refined with the DEMETER pipeline (Heinken et al. 2023, PMID 36658342).

The model has 3576 reactions, 3107 metabolites and 1428 genes. Metabolites by compartment: cytosol 1995, extracellular space 556, periplasm 556.

Subsystems (reactions, genes):
- Transport, periplasmatic: 1141, 0
- Exchange/demand reaction: 576, 112
- Glycerophospholipid metabolism: 204, 77
- Drug metabolism: 185, 4
- Fatty acid synthesis: 133, 14
- Nucleotide interconversion: 86, 76
- Arginine and proline metabolism: 45, 73
- Reactions with no subsystem: 41, 19
- Cell wall biosynthesis: 39, 38
- Glycolysis/gluconeogenesis: 38, 74
- Pyruvate metabolism: 34, 79
- Xenobiotics metabolism: 34, 42
- Valine, leucine, and isoleucine metabolism: 31, 38
- Pentose phosphate pathway: 31, 47
- Lipopolysaccharide biosynthesis: 31, 34
- Pentose and glucuronate interconversions: 30, 56
- Methionine and cysteine metabolism: 30, 42
- Folate metabolism: 29, 32
- Fructose and mannose metabolism: 29, 58
- Ubiquinone and other terpenoid-quinone biosynthesis: 28, 19
- Citric acid cycle: 26, 46
- Starch and sucrose metabolism: 26, 28
- Glycine, serine, alanine, and threonine metabolism: 24, 45
- Flavonoid, isoflavonoid, and polyphenol metabolism: 23, 22
- Pyrimidine synthesis: 23, 21
- Fatty acid oxidation: 22, 24
- Lysine metabolism: 21, 25
- Vitamin B12 metabolism: 20, 13
- Aminosugar metabolism: 20, 36
- NAD metabolism: 20, 30
- Terpenoid backbone biosynthesis: 20, 18
- Phenylalanine metabolism: 20, 29
- Glyoxylate and dicarboxylate metabolism: 19, 34
- Biotin metabolism: 19, 12
- Tryptophan metabolism: 18, 29
- Peptide metabolism: 18, 10
- Pyrimidine catabolism: 16, 22
- Propanoate metabolism: 16, 30
- Purine catabolism: 16, 27
- Miscellaneous: 16, 30
- Vitamin B2 metabolism: 16, 24
- Histidine metabolism: 16, 18
- Vitamin B6 metabolism: 15, 22
- Sulfur metabolism: 15, 22
- Thiamine metabolism: 15, 24
- Galactose metabolism: 15, 22
- CoA synthesis: 13, 11
- Purine synthesis: 13, 15
- Sphingolipid metabolism: 13, 7
- Inositol phosphate metabolism: 13, 11
- Glutathione metabolism: 12, 23
- Glutamate metabolism: 12, 21
- Alanine and aspartate metabolism: 12, 19
- Butanoate metabolism: 11, 12
- Tyrosine metabolism: 9, 23
- Heme synthesis: 9, 11
- Ascorbate and aldarate metabolism: 8, 13
- Beta-alanine metabolism: 8, 18
- Urea cycle: 8, 18
- N-glycan degradation: 7, 6
- Bile acid metabolism: 6, 2
- Nucleotide sugar metabolism: 6, 19
- Methane metabolism: 5, 6
- Plant polysaccharide degradation: 5, 4
- Others: 5, 7
- Cholesterol metabolism: 5, 5
- O-glycan degradation: 5, 2
- Unassigned: 5, 8
- Aminobenzoate degradation: 4, 7
- Nucleotide salvage pathway: 4, 6
- Phenylpropanoid biosynthesis: 4, 2
- Squalene and cholesterol synthesis: 4, 8
- Primary amine metabolism: 4, 7
- Geraniol degradation: 4, 9
- Vitamin A metabolism: 4, 14
- Zeatin biosynthesis: 3, 5
- Fluorobenzoate degradation: 3, 1
- Benzoate degradation: 3, 2
- Steroid metabolism: 3, 5
- Tetrahydrobiopterin metabolism: 3, 2
- Nitrogen metabolism: 3, 3
- Fatty acid biosynthesis: 3, 2
- Taurine and hypotaurine metabolism: 3, 7
- Selenoamino acid metabolism: 3, 6
- ROS detoxification: 3, 8
- Toluene degradation: 2, 3
- Atrazine degradation: 2, 2
- Oxidative phosphorylation: 2, 3
- Biosynthesis of siderophore group nonribosomal peptides: 2, 4
- Diterpenoid biosynthesis: 2, 1
- tRNA Charging: 2, 3
- Bile acid synthesis: 2, 13
- Histone phosphorylation: 2, 5
- Limonene and pinene degradation: 2, 3
- Naphthalene degradation: 2, 4
- CoA catabolism: 2, 3
- Isoquinoline alkaloid biosynthesis: 2, 2
- Carbon fixation pathways in prokaryotes: 1, 5
- Glycine, serine and threonine metabolism: 1, 1
- Ether lipid metabolism: 1, 1
- Transport, extracellular: 1, 0
- C5-branched dibasic acid metabolism: 1, 2
- Nicotine degradation: 1, 1
- Heparan sulfate degradation: 1, 1
- Glycosphingolipid metabolism: 1, 1
- Arachidonic acid metabolism: 1, 2
- D-Arginine and D-ornithine metabolism: 1, 2
- Cyanoamino acid metabolism: 1, 2
- Lipoate metabolism: 1, 2
- Phosphatidylinositol phosphate metabolism: 1, 1
- Carbon fixation in photosynthetic organisms: 1, 1